A KEGG organism pathway
Organism: Salmonella enterica subsp. enterica serovar Enteritidis P125109 (Prokaryotes > Bacteria > Enterobacteria > Salmonella)
Genes are placed on KEGG's reference pathway by orthology. The organism may not use every step.

## Reaction sequence 1
Step 1: alpha-D-Glucose => alpha-D-Glucose 6-phosphate. ATP + alpha-D-Glucose <=> ADP + alpha-D-Glucose 6-phosphate (R01786, EC 2.7.1.2). Catalysed by glucokinase: glk (SEN2389).
Step 2: alpha-D-Glucose 6-phosphate <=> D-Fructose 6-phosphate (R13199, EC 5.3.1.9). Catalysed by glucose-6-phosphate isomerase: pgi (SEN3987).
Step 3: D-Fructose 6-phosphate => D-Fructose 1,6-bisphosphate. ATP + D-Fructose 6-phosphate <=> ADP + D-Fructose 1,6-bisphosphate (R00756, EC 2.7.1.11). Catalysed by 6-phosphofructokinase 1: pfkA (SEN3852); 6-phosphofructokinase 2: pfkB (SEN1717).
Step 4: D-Fructose 1,6-bisphosphate <=> Glycerone phosphate + D-Glyceraldehyde 3-phosphate (R01068, EC 4.1.2.13). Catalysed by fructose-bisphosphate aldolase, class II: fba (SEN2911); fructose-bisphosphate aldolase, class I: fbaB (SEN2137).
Step 5: Glycerone phosphate <=> D-Glyceraldehyde 3-phosphate. D-Glyceraldehyde 3-phosphate <=> Glycerone phosphate (R01015, EC 5.3.1.1). Catalysed by triosephosphate isomerase (TIM): tpiA (SEN3871).
Step 6: D-Glyceraldehyde 3-phosphate <=> 3-Phospho-D-glyceroyl phosphate. D-Glyceraldehyde 3-phosphate + Orthophosphate + NAD+ <=> 3-Phospho-D-glyceroyl phosphate + NADH + H+ (R01061, EC 1.2.1.12). Catalysed by glyceraldehyde 3-phosphate dehydrogenase (phosphorylating): gapA (SEN1762).
Step 7: 3-Phospho-D-glyceroyl phosphate <=> 3-Phospho-D-glycerate. ATP + 3-Phospho-D-glycerate <=> ADP + 3-Phospho-D-glyceroyl phosphate (R01512, EC 2.7.2.3). Catalysed by phosphoglycerate kinase: pgk (SEN2912).
Step 8: 3-Phospho-D-glycerate <=> 2-Phospho-D-glycerate. 2-Phospho-D-glycerate <=> 3-Phospho-D-glycerate (R01518, EC 5.4.2.11, 5.4.2.12). Catalysed by 2,3-bisphosphoglycerate-dependent phosphoglycerate mutase: gpmA (SEN0717); 2,3-bisphosphoglycerate-independent phosphoglycerate mutase: pmgI (SEN3526); 2,3-bisphosphoglycerate-dependent phosphoglycerate mutase: gpmB (SEN4341).
Step 9: 2-Phospho-D-glycerate <=> Phosphoenolpyruvate. 2-Phospho-D-glycerate <=> Phosphoenolpyruvate + H2O (R00658, EC 4.2.1.11). Catalysed by enolase 1/2/3: eno (SEN2791).
Step 10: Phosphoenolpyruvate => Pyruvate. ATP + Pyruvate <=> ADP + Phosphoenolpyruvate (R00200, EC 2.7.1.40). Catalysed by pyruvate kinase: pykF (SEN1667), pykA (SEN1115).

## Reaction sequence 2
Step 1: Oxaloacetate => Phosphoenolpyruvate. ATP + Oxaloacetate <=> ADP + Phosphoenolpyruvate + CO2 (R00341, EC 4.1.1.49). Catalysed by phosphoenolpyruvate carboxykinase (ATP): pckA (SEN3326).
Step 2: Phosphoenolpyruvate <=> 2-Phospho-D-glycerate. Reaction R00658 (eno), as in step 9 of reaction sequence 1.
Step 3: 2-Phospho-D-glycerate <=> 3-Phospho-D-glycerate. Reaction R01518 (gpmA, pmgI, gpmB), as in step 8 of reaction sequence 1.
Step 4: 3-Phospho-D-glycerate <=> 3-Phospho-D-glyceroyl phosphate. Reaction R01512 (pgk), as in step 7 of reaction sequence 1.
Step 5: 3-Phospho-D-glyceroyl phosphate <=> D-Glyceraldehyde 3-phosphate. Reaction R01061 (gapA), as in step 6 of reaction sequence 1.
Step 6: D-Glyceraldehyde 3-phosphate <=> Glycerone phosphate. Reaction R01015 (tpiA), as in step 5 of reaction sequence 1.
Step 7: Glycerone phosphate + D-Glyceraldehyde 3-phosphate <=> D-Fructose 1,6-bisphosphate. Reaction R01068 (fba, fbaB), as in step 4 of reaction sequence 1.
Step 8: D-Fructose 1,6-bisphosphate => D-Fructose 6-phosphate. D-Fructose 1,6-bisphosphate + H2O <=> D-Fructose 6-phosphate + Orthophosphate (R00762, EC 3.1.3.11). Catalysed by fructose-1,6-bisphosphatase II: glpX (SEN3875); fructose-1,6-bisphosphatase I: fbp (SEN4184).

## Reaction sequence 3
Step 1: Pyruvate + Thiamin diphosphate => 2-(alpha-Hydroxyethyl)thiamine diphosphate. Pyruvate + Thiamin diphosphate <=> 2-(alpha-Hydroxyethyl)thiamine diphosphate + CO2 (R00014, EC 1.2.4.1). Catalysed by pyruvate dehydrogenase E1 component: aceE (SEN0156).
Step 2: 2-(alpha-Hydroxyethyl)thiamine diphosphate + Enzyme N6-(lipoyl)lysine <=> [Dihydrolipoyllysine-residue acetyltransferase] S-acetyldihydrolipoyllysine + Thiamin diphosphate (R03270, EC 1.2.4.1). Catalysed by pyruvate dehydrogenase E1 component: aceE.
Step 3: [Dihydrolipoyllysine-residue acetyltransferase] S-acetyldihydrolipoyllysine <=> Acetyl-CoA + Enzyme N6-(dihydrolipoyl)lysine. Acetyl-CoA + Enzyme N6-(dihydrolipoyl)lysine <=> CoA + [Dihydrolipoyllysine-residue acetyltransferase] S-acetyldihydrolipoyllysine (R02569, EC 2.3.1.12). Catalysed by pyruvate dehydrogenase E2 component (dihydrolipoyllysine-residue acetyltransferase): aceF (SEN0157).
  Alternative to steps 1-3: Pyruvate => Acetyl-CoA. Pyruvate + CoA + NAD+ <=> Acetyl-CoA + CO2 + NADH + H+ (R00209, EC 1.2.1.104). Catalysed by pyruvate dehydrogenase E1 component: aceE; dihydrolipoyl dehydrogenase: lpdA (SEN0158); pyruvate dehydrogenase E2 component (dihydrolipoyllysine-residue acetyltransferase): aceF. Alternatively: 2 Reduced ferredoxin + Acetyl-CoA + CO2 + 2 H+ <=> 2 Oxidized ferredoxin + Pyruvate + CoA (R01196, EC 1.2.7.1). Catalysed by pyruvate-ferredoxin/flavodoxin oxidoreductase: nifJ (SEN1401). Alternatively: Pyruvate + CoA + Oxidized flavodoxin <=> Acetyl-CoA + CO2 + Reduced flavodoxin (R10866, EC 1.2.8.1). Catalysed by pyruvate-ferredoxin/flavodoxin oxidoreductase: nifJ.
Step 4: Enzyme N6-(dihydrolipoyl)lysine <=> Enzyme N6-(lipoyl)lysine. Enzyme N6-(dihydrolipoyl)lysine + NAD+ <=> Enzyme N6-(lipoyl)lysine + NADH + H+ (R07618, EC 1.8.1.4). Catalysed by dihydrolipoyl dehydrogenase: lpdA.

## Further reactions
  alpha-D-Glucose <=> beta-D-Glucose (R01602, EC 5.1.3.3). Catalysed by aldose 1-epimerase: galM (SEN0718), yihR (SEN3808).
  beta-D-Glucose => beta-D-Glucose 6-phosphate. ATP + beta-D-Glucose <=> ADP + beta-D-Glucose 6-phosphate (R01600, EC 2.7.1.2). Catalysed by glucokinase: glk.
  alpha-D-Glucose 6-phosphate <=> beta-D-Glucose 6-phosphate (R02739, EC 5.1.3.15, 5.3.1.9). Catalysed by glucose-6-phosphate 1-epimerase: yeaD (SEN1763); glucose-6-phosphate isomerase: pgi.
  alpha-D-Glucose 6-phosphate <=> beta-D-Fructose 6-phosphate (R02740, EC 5.3.1.9). Catalysed by glucose-6-phosphate isomerase: pgi.
  Pyruvate <=> Phosphoenolpyruvate. ATP + Pyruvate + H2O <=> AMP + Phosphoenolpyruvate + Orthophosphate (R00199, EC 2.7.9.2). Catalysed by pyruvate, water dikinase: pps (SEN1695).
  Acetate => Acetyl-CoA. ATP + Acetate + CoA <=> AMP + Diphosphate + Acetyl-CoA (R00235, EC 6.2.1.1). Catalysed by acetyl-CoA synthetase: acs (SEN4045).
  Acetaldehyde <=> Acetate. Acetaldehyde + NADP+ + H2O <=> Acetate + NADPH + H+ (R00711, EC 1.2.1.-). Catalysed by aldehyde dehydrogenase: aldB (SEN3502).
  Ethanol <=> Acetaldehyde. Ethanol + NADP+ <=> Acetaldehyde + NADPH + H+ (R00746, EC 1.1.1.2). Catalysed by alcohol/geraniol dehydrogenase (NADP+): yjgB (SEN4239).
  Ethanol <=> Acetaldehyde. Ethanol + NAD+ <=> Acetaldehyde + NADH + H+ (R00754, EC 1.1.1.1). Catalysed by alcohol dehydrogenase: SEN3835; S-(hydroxymethyl)glutathione dehydrogenase / alcohol dehydrogenase: SEN1425; alcohol dehydrogenase: eutG (SEN2441); acetaldehyde dehydrogenase / alcohol dehydrogenase: adhE (SEN1287); alcohol dehydrogenase, propanol-preferring: adhP (SEN1488).
  D-Glucose 1-phosphate => alpha-D-Glucose. D-Glucose 1-phosphate + H2O <=> alpha-D-Glucose + Orthophosphate (R00947, EC 3.1.3.10). Catalysed by glucose-1-phosphatase: yihX (SEN3814).
  D-Glucose 1-phosphate <=> alpha-D-Glucose 6-phosphate (R00959, EC 5.4.2.2). Catalysed by phosphoglucomutase: pgm (SEN0662).
  D-Glucose => alpha-D-Glucose 6-phosphate. Protein N(pi)-phospho-L-histidine + D-Glucose <=> Protein histidine + alpha-D-Glucose 6-phosphate (R02738, EC 2.7.1.199). Catalysed by sugar PTS system EIIA component: crr (SEN2414); glucose PTS system EIICB or EIICBA component: ptsG (SEN1846).
  Salicin => Salicin 6-phosphate. Protein N(pi)-phospho-L-histidine + Salicin <=> Protein histidine + Salicin 6-phosphate (R04394, EC 2.7.1.-). Catalysed by sugar PTS system EIIA component: crr.
  Salicin 6-phosphate => beta-D-Glucose 6-phosphate. Salicin 6-phosphate + H2O <=> Salicyl alcohol + beta-D-Glucose 6-phosphate (R05134, EC 3.2.1.86). Catalysed by 6-phospho-beta-glucosidase: celF (SEN1727); 6-phospho-beta-glucosidase: bglA (SEN2894), SEN3597.
  Arbutin => Arbutin 6-phosphate. Protein N(pi)-phospho-L-histidine + Arbutin <=> Protein histidine + Arbutin 6-phosphate (R05132, EC 2.7.1.-). Catalysed by sugar PTS system EIIA component: crr.
  Arbutin 6-phosphate => beta-D-Glucose 6-phosphate. Arbutin 6-phosphate + H2O <=> Hydroquinone + beta-D-Glucose 6-phosphate (R05133, EC 3.2.1.86). Catalysed by 6-phospho-beta-glucosidase: celF; 6-phospho-beta-glucosidase: bglA, SEN3597.

This pathway is Glycolysis / Gluconeogenesis - Salmonella enterica subsp. enterica serovar Enteritidis P125109.
KEGG pathway set00010
Class: Metabolism > Carbohydrate metabolism

## Modules complete in this genome
  Glycolysis, core module involving three-carbon compounds (M00002)
  Gluconeogenesis, oxaloacetate => fructose-6P (M00003)
  Glycolysis (Embden-Meyerhof pathway), glucose => pyruvate (M00001)
  Pyruvate oxidation, pyruvate => acetyl-CoA (M00307)
